Glutathione metabolism in Leptospira interrogans serovar Bataviae
Subsystem of 312175.13 (emmamglass/PATHGENN), a genome-scale metabolic model of Leptospira interrogans serovar Bataviae. It holds 9 reactions and 11 genes.
The model file names no subsystems; reactions are grouped by the subsystem or pathway that their identifiers have in BiGG, VMH, KEGG or MetaCyc, so a group may be only a fragment of its pathway.
The model names genes by KEGG entries, such as lil:LB_311. These are probably homologs, not this organism's own genes.

- Cadaverine + S-Adenosylmethioninamine <=> Aminopropylcadaverine + H+ + 5-Methylthioadenosine in the cytosol. S-adenosylmethioninamine:cadaverine 3-aminopropyltransferase (EC 2.5.1.16), encoded by lil:LB_311 or lis:LIL_10439.
- NADP + Isocitrate => NADPH + CO2 + 2-Oxoglutarate in the cytosol. Isocitrate Dehydrogenase (Nadp+) (EC 1.1.1.42), encoded by lil:LA_4067 or lil:LA_4171.
- H2O2 + 2 GSH => 2 H2O + Oxidized glutathione in the cytosol. GLUTATHIONE PEROXIDASE 6 (EC 1.11.1.9), encoded by lic:LIC_13442 or lis:LIL_10968.
- R-S-Glutathione + H2O <=> R-S-Cysteinylglycine + L-Glutamate in the cytosol. (5-Glutamyl)-peptide:amino-acid 5-glutamyltransferase (EC 2.3.2.2), encoded by lic:LIC_11813.
- L-Cysteine + ATP + L-Glutamate => gamma-Glutamylcysteine + ADP + Phosphate + H+ in the cytosol. Gamma-Glutamylcysteine Synthetase (EC 6.3.2.2), encoded by lic:LIC_11812 or hcv:FTV88_0636.
- H2O + GSH <=> L-Glutamate + Cys-Gly in the cytosol. Glutathione Gamma-Glutamylaminopeptidase (EC 2.3.2.2, 3.4.19.13), encoded by lic:LIC_11813.
- Cys-Gly + H2O <=> Glycine + L-Cysteine in the cytosol. L-cysteinylglycine dipeptidase (EC 3.4.11.1, 3.4.11.2, 3.4.11.23), encoded by lic:LIC_12591 or lil:LA_3441.
- R-S-Cysteinylglycine + H2O <=> R-S-Alanine + Glycine in the cytosol. Cytosol Aminopeptidase (EC 3.4.11.1, 3.4.11.2, 3.4.11.23), encoded by lic:LIC_12591 or lil:LA_3441.
- L-Amino acid + GSH <=> (5-L-Glutamyl)-L-amino acid + Cys-Gly in the cytosol. Glutathione:L-Amino-Acid 5-Glutamyltransferase (EC 2.3.2.2), encoded by lic:LIC_11813.